Organism: Homo sapiens
Category: Metabolite Pathway / Metabolic

Description:
A triglyceride (TG, triacylglycerol, TAG, or triacylglyceride) is an ester derived from glycerol and three fatty acids. Triglycerides are the main constituents of body fat in humans and other animals, as well as vegetable fat. They are also present in the blood to enable the bidirectional transference of adipose fat and blood glucose from the liver, and are a major component of human skin oils. (Wikipedia) De novo biosynthesis of triglycerides is also known as the phosphatidic acid pathway, and it is mainly associated with the liver and adipose tissue. All membrane-localized enzymes are coloured dark green in the image. First, dihydroxyacetone phosphate (or glycerone phosphate) from glycolysis is used by the cytosolic enzyme glycerol-3-phosphate dehydrogenase [NAD(+)] to synthesize sn-glycerol 3-phosphate. Second, the mitochondrial outer membrane enzyme glycerol-3-phosphate acyltransferase esterifies an acyl-group to the sn-1 position of sn-glycerol 3-phosphate to form 1-acyl-sn-glycerol 3-phosphate (lysophosphatidic acid or LPA). The next three steps are localized to the endoplasmic reticulum membrane. The enzyme 1-acyl-sn-glycerol-3-phosphate acyltransferase converts LPA into phosphatidic acid (1,2-diacyl-sn-glycerol 3-phosphate) by esterifying an acyl-group to the sn-2 position of the glycerol backbone. Next, magnesium-dependent phosphatidate phosphatase catalyzes the conversion of phosphatidic acid into diacylglycerol. Last, the enzyme diacylglycerol O-acyltransferase synthesizes triacylglycerol from diacylglycerol and a fatty acyl-CoA.

Reactions:
1. NADH + Dihydroxyacetone phosphate + Hydrogen Ion => NAD + Glycerol 3-phosphate; catalysed by Glycerol-3-phosphate dehydrogenase [NAD(+)], cytoplasmic (GPD1)
2. Eicosanoyl-CoA + Glycerol 3-phosphate => Coenzyme A + LPA(20:0/0:0); catalysed by Glycerol-3-phosphate acyltransferase 1, mitochondrial (GPAM)
3. LPA(20:0/0:0) + Isoheptadecanoyl-CoA => Coenzyme A + PA(20:0/i-17:0); catalysed by 1-acyl-sn-glycerol-3-phosphate acyltransferase alpha (AGPAT1)
4. Water + PA(20:0/i-17:0) => DG(20:0/i-17:0/0:0) + Phosphate; catalysed by Phosphatidate phosphatase LPIN1 (LPIN1)
5. DG(20:0/i-17:0/0:0) + Decanoyl-CoA => Coenzyme A + TG(20:0/i-17:0/10:0); catalysed by Diacylglycerol O-acyltransferase 1 (DGAT1)

Linked pathways:
Glycolysis via Dihydroxyacetone phosphate

Proteins:
Glycerol-3-phosphate acyltransferase 1, mitochondrial (GPAM, Q9HCL2); Glycerol-3-phosphate dehydrogenase [NAD(+)], cytoplasmic (GPD1, P21695); 1-acyl-sn-glycerol-3-phosphate acyltransferase alpha (AGPAT1, Q99943); Diacylglycerol O-acyltransferase 1 (DGAT1, O75907); Phosphatidate phosphatase LPIN1 (LPIN1, Q14693)

Metabolites:
Coenzyme A; DG(20:0/i-17:0/0:0); Decanoyl-CoA; Dihydroxyacetone phosphate; Eicosanoyl-CoA; Glycerol 3-phosphate; Hydrogen Ion; Isoheptadecanoyl-CoA; LPA(20:0/0:0); NAD; NADH; PA(20:0/i-17:0); Phosphate; TG(20:0/i-17:0/10:0); Water

References:
PMID 18238778, PMID 21873652, PMID 16214399, PMID 8944226, PMID 24549054, PMID 7772607, PMID 14702039, PMID 17974005

Pathway: De Novo Triacylglycerol Biosynthesis TG(20:0/i-17:0/10:0) (SMP0034215, PW035117)